Inositol phosphate metabolism in Shigella flexneri 6603 63
Subsystem of AGORA2 Shigella flexneri 6603 63, a genome-scale metabolic model of Shigella flexneri 6603 63, version 2.01. It holds 3 reactions and 1 gene.

reaction | equation | compartment | EC | gene rule | PMID
Myo-Inositol 1-Phosphatase | H2O + 1D-myo-inositol 1-phosphate(2-) -> myo-inositol + phosphate | cytosol | 3.1.3.25 | BD04_RS15055 | -
Myo-Inositol 3-Phosphatase | H2O + 1D-myo-inositol 3-phosphate(2-) -> myo-inositol + phosphate | cytosol | 3.1.3.25 | BD04_RS15055 | -
Myo-Inositol 4-Phosphatase | H2O + 1D-myo-inositol 4-phosphate(2-) -> myo-inositol + phosphate | cytosol | 3.1.3.25 | BD04_RS15055 | -